Organism: Megasphaera elsdenii DSM 20460
Category: Metabolite Pathway / Metabolic
Propagated by homology from SMP0001058

## Summary
Phospholipids are membrane components in E. coli. The major phospholipids of E. coli are phosphatidylethanolamine, phosphatidylglycerol, and cardiolipin. All phospholipids contain sn-glycerol-3-phosphate esterified with fatty acids at the sn-1 and sn-2 positions. The reaction starts from a glycerone phosphate (dihydroxyacetone phosphate) produced in glycolysis. The glycerone phosphate is transformed into an sn-glycerol 3-phosphate (glycerol 3 phosphate) by NADPH-driven glycerol-3-phosphate dehydrogenase. sn-Glycerol 3-phosphate is transformed to a 1-acyl-sn-glycerol 3-phosphate (lysophosphatidic acid). This can be achieved by an sn-glycerol-3-phosphate acyltransferase that interacts either with a long-chain acyl-CoA or with an acyl-[acp]. The 1-acyl-sn-glycerol 3-phosphate is transformed into a 1,2-diacyl-sn-glycerol 3-phosphate (phosphatidic acid) through a 1-acylglycerol-3-phosphate O-acyltransferase. This compound is then converted into a CPD-diacylglycerol through a CTP phosphatidate cytididyltransferase. CPD-diacylglycerol can be transformed either into an L-1-phosphatidylserine or an L-1-phosphatidylglycerol-phosphate through a phosphatidylserine synthase or a phosphatidylglycerophosphate synthase, respectively. The L-1-phosphatidylserine transforms into L-1-phosphatidylethanolamine through a phosphatidylserine decarboxylase. On the other hand, L-1-phosphatidylglycerol-phosphate gets transformed into an L-1-phosphatidyl-glycerol through a phosphatidylglycerophosphatase. These 2 products combine to produce a cardiolipin and an ethanolamine. The L-1 phosphatidyl-glycerol can also interact with cardiolipin synthase resulting in a glycerol and a cardiolipin.

## Reactions among these elements
1. LysoPA(14:0/0:0) + Palmitoleyl-CoA => Coenzyme A + PA(14:0/16:1(9Z)); enzyme: 1-Acyl-sn-glycerol-3-phosphate acyltransferase
2. PA(14:0/16:1(9Z)) + Hydrogen Ion + Cytidine triphosphate => Pyrophosphate + CDP-DG(14:0/16:1(9Z)); enzyme: Phosphatidate cytidylyltransferase
3. PS(14:0/16:1(9Z)) => PE(14:0/16:1(9Z)) + Carbon dioxide; enzyme: Phosphatidylserine decarboxylase, phosphatidylserine decarboxylase

## Proteins
Glycerol-3-phosphate dehydrogenase [NAD(P)+]; 1-acyl-sn-glycerol-3-phosphate acyltransferase; Phosphatidate cytidylyltransferase; Phosphoenolpyruvate-protein phosphotransferase; Membrane protein; Reductase; Transport protein; Pyruvate dehydrogenase

## Genes in the diagram
gpsA, MELS_0311, MELS_0945, MELS_1800, MELS_1995, MELS_0021, MELS_0517, MELS_0561, MELS_1140, MELS_0875, MELS_1437, MELS_2211

## Metabolites
acyl-[acp] ; a holo-[acyl-carrier protein]; Carbon dioxide; CDP-DG(14:0/16:1(9Z)); CDP-DG(18:1(9Z)/14:0); CL(14:0/16:1(9Z)/18:1(9Z)/14:0); Coenzyme A; Cytidine monophosphate; Cytidine triphosphate; Dihydroxyacetone phosphate; Ethanolamine; Glycerol; Glycerol 3-phosphate; Hydrogen Ion; L-Serine; L-Sorbose; LysoPA(14:0/0:0); NADP; NADPH; PA(14:0/16:1(9Z)); Palmitoleyl-CoA; PE(14:0/16:1(9Z)); PG(14:0/16:1(9Z)); PG(18:1(9Z)/14:0); PGP(18:1(9Z)/14:0); Phosphate; Protein; PS(14:0/16:1(9Z)); Pyrophosphate; Tetradecanoyl-CoA ; Water

Pathway: Phospholipid Biosynthesis CL(14:0/16:1(9Z)/18:1(9Z)/14:0) (SMP0584324)